A3R04 (sirno/niche_expansion_data): Carbohydrates and related molecules
Organism: an organism or community that the file does not name
6 reactions and 2 genes.
The model file names no subsystems; reactions are grouped by the subsystem or pathway that their identifiers have in BiGG, VMH, KEGG or MetaCyc, so a group may be only a fragment of its pathway.

reaction | equation | compartment | EC | gene rule | PMID
Aldehyde dehydrogenase  propanal  NAD | H2O + NAD+ + Propanal → 2 H+ + NADH + Propionate (n-C3:0) | cytosol | - | SEED_fig_6666666_289163_peg_3453 | -
Aldehyde dehydrogenase  aminoacetaldehyde  NAD | H2O + NAD+ + Aminoacetaldehyde → Glycine + H+ + NADH | cytosol | - | SEED_fig_6666666_289163_peg_3453 | -
Aldehyde dehydrogenase  hexanal  NAD | H2O + NAD+ + Hexanal → 2 H+ + Hexanoate (n-C6:0) + NADH | cytosol | 1.2.1.3, 1.2.1.36, 1.2.1.48 | SEED_fig_6666666_289163_peg_3453 | -
Glyoxalate carboligase | 2 Glyoxylate + H+ → CO2 + 2 Hydroxy 3 oxopropanoate | cytosol | 4.1.1.47 | - | -
2 hydroxy 3 oxopropionate reductase  NAD | (R)-Glycerate + NAD+ ⇌ H+ + NADH + 2 Hydroxy 3 oxopropanoate | cytosol | 1.1.1, 1.1.1.60 | SEED_fig_6666666_289163_peg_1005 | -
Inositol catabolic reactions  lumped | ATP + 2-Inosose → ADP + Dihydroxyacetone phosphate + 2 H+ + Malonate semialdehyde | cytosol | - | - | -

Genes: SEED_fig_6666666_289163_peg_3453, SEED_fig_6666666_289163_peg_1005